1-Acyl-sn-glycero-3-phosphoglycerol (N-C12:0) metabolism (SMP0684864)

Organism: Megamonas funiformis
Category: Metabolite Pathway / Metabolic
Propagated by homology from SMP0653493

Summary:
The metabolism of 1-Acyl-sn-glycero-3-phosphoethanolamine compounds represents a tightly coordinated sequence of biosynthetic and degradative processes that connect lipid metabolism with central carbon pathways such as glycolysis. The pathway typically begins with the formation of glycerol 3-phosphate, generated through the NADPH-dependent reduction of dihydroxyacetone phosphate (DHAP) by glycerol-3-phosphate dehydrogenase, linking the lipid pathway to glycolytic intermediates. This glycerol 3-phosphate then serves as a foundational scaffold for phospholipid biosynthesis. In the first acylation step, glycerol-3-phosphate acyltransferase transfers an acyl group from a corresponding acyl-CoA (such as lauroyl-, myristoyl-, or palmitoyl-CoA) to the sn-1 position, producing a lysophosphatidic acid (LysoPA) species. A second acyl chain, typically unsaturated, is added at the sn-2 position by 1-acylglycerol-3-phosphate O-acyltransferase, forming a fully acylated phosphatidic acid (PA). This PA is then activated by CDP-diglyceride synthetase using cytidine triphosphate (CTP) to yield CDP-diacylglycerol (CDP-DG), a key intermediate in the biosynthesis of phospholipids. Through the action of phosphatidylserine synthase, L-serine is incorporated to form phosphatidylserine (PS), which is subsequently decarboxylated by phosphatidylserine decarboxylase to produce phosphatidylethanolamine (PE). This PE can then undergo N-acylation of its ethanolamine headgroup, catalyzed by phospholipase A1, which transfers an additional acyl group (often saturated) from an acyl-CoA to form 1-Acyl-sn-glycero-3-phosphoethanolamine (N-acyl-PE). At this point, the N-acyl-PE molecule may function as a membrane-associated signaling or structural lipid. However, it can also be routed back into central metabolism. Glycerophosphoryl diester phosphodiesterase hydrolyzes the compound to yield 1-acyl-sn-glycerol 3-phosphate, ethanolamine, and a proton. The liberated ethanolamine is further catabolized by ethanolamine ammonia-lyase, which converts it into acetaldehyde and ammonia. Acetaldehyde is then oxidized by acetaldehyde dehydrogenase in the presence of NAD⁺ and Coenzyme A to form acetyl-CoA, a core metabolic intermediate that feeds directly into the TCA cycle or glycolysis via the acetyl-CoA.